# Lipoic acid metabolism - Enterobacter roggenkampii 35734
KEGG pathway ecls00785
Organism: Enterobacter roggenkampii 35734 (Prokaryotes > Bacteria > Enterobacteria > Enterobacter)
Genes are placed on KEGG's reference pathway by orthology. The organism may not use every step.
Only part of this genome's gene assignments is listed here.
Class: Metabolism > Metabolism of cofactors and vitamins

[Pyruvate oxidation, pyruvate => acetyl-CoA (module M00307, complete in this genome)]
1) Pyruvate + Thiamin diphosphate => 2-(alpha-Hydroxyethyl)thiamine diphosphate. Pyruvate + Thiamin diphosphate <=> 2-(alpha-Hydroxyethyl)thiamine diphosphate + CO2 (R00014, EC 1.2.4.1). Catalysed by pyruvate dehydrogenase E1 component: aceE (LI67_004770).
2) 2-(alpha-Hydroxyethyl)thiamine diphosphate + Enzyme N6-(lipoyl)lysine <=> [Dihydrolipoyllysine-residue acetyltransferase] S-acetyldihydrolipoyllysine + Thiamin diphosphate (R03270, EC 1.2.4.1). Catalysed by pyruvate dehydrogenase E1 component: aceE.
3) [Dihydrolipoyllysine-residue acetyltransferase] S-acetyldihydrolipoyllysine => Acetyl-CoA + Enzyme N6-(dihydrolipoyl)lysine. Acetyl-CoA + Enzyme N6-(dihydrolipoyl)lysine <=> CoA + [Dihydrolipoyllysine-residue acetyltransferase] S-acetyldihydrolipoyllysine (R02569, EC 2.3.1.12). Catalysed by pyruvate dehydrogenase E2 component (dihydrolipoyllysine-residue acetyltransferase): aceF (LI67_004775).
- Alternative to steps 1-3: Pyruvate => Acetyl-CoA. Pyruvate + CoA + NAD+ <=> Acetyl-CoA + CO2 + NADH + H+ (R00209, EC 1.2.1.104). Catalysed by pyruvate dehydrogenase E1 component: aceE; dihydrolipoyl dehydrogenase: LI67_004780; pyruvate dehydrogenase E2 component (dihydrolipoyllysine-residue acetyltransferase): aceF. Alternatively: 2 Reduced ferredoxin + Acetyl-CoA + CO2 + 2 H+ <=> 2 Oxidized ferredoxin + Pyruvate + CoA (R01196, EC 1.2.7.1). Catalysed by pyruvate-ferredoxin/flavodoxin oxidoreductase: LI67_013735. Alternatively: Pyruvate + CoA + Oxidized flavodoxin <=> Acetyl-CoA + CO2 + Reduced flavodoxin (R10866, EC 1.2.8.1). Catalysed by pyruvate-ferredoxin/flavodoxin oxidoreductase: LI67_013735.
4) Enzyme N6-(dihydrolipoyl)lysine <=> Enzyme N6-(lipoyl)lysine. Enzyme N6-(dihydrolipoyl)lysine + NAD+ <=> Enzyme N6-(lipoyl)lysine + NADH + H+ (R07618, EC 1.8.1.4). Catalysed by dihydrolipoyl dehydrogenase: LI67_004780.

[Glycine cleavage system (module M00621, complete in this genome)]
1) Glycine + Lipoylprotein <=> [Protein]-S8-aminomethyldihydrolipoyllysine + CO2 (R03425, EC 1.4.4.2). Catalysed by glycine cleavage system P protein (glycine dehydrogenase): LI67_019570.
2) [Protein]-S8-aminomethyldihydrolipoyllysine + Tetrahydrofolate <=> Dihydrolipoylprotein + 5,10-Methylenetetrahydrofolate + Ammonia (R04125, EC 2.1.2.10). Catalysed by glycine cleavage system T protein (aminomethyltransferase): gcvT (LI67_019580).
3) Dihydrolipoylprotein <=> Lipoylprotein. Dihydrolipoylprotein + NAD+ <=> Lipoylprotein + NADH + H+ (R03815, EC 1.8.1.4). Catalysed by dihydrolipoyl dehydrogenase: LI67_004780.
4) From the substrate of step 2: Glycine + Tetrahydrofolate => Ammonia + 5,10-Methylenetetrahydrofolate. Glycine + Tetrahydrofolate + NAD+ <=> 5,10-Methylenetetrahydrofolate + Ammonia + CO2 + NADH + H+ (R01221, EC 1.4.1.27). Catalysed by glycine cleavage system P protein (glycine dehydrogenase): LI67_019570; dihydrolipoyl dehydrogenase: LI67_004780; glycine cleavage system T protein (aminomethyltransferase): gcvT; glycine cleavage system H protein: LI67_019575.

[Further reactions]
- 2-Oxoglutarate + Thiamin diphosphate => 3-Carboxy-1-hydroxypropyl-ThPP. 2-Oxoglutarate + Thiamin diphosphate <=> 3-Carboxy-1-hydroxypropyl-ThPP + CO2 (R00621, EC 1.2.4.2). Catalysed by 2-oxoglutarate dehydrogenase E1 component: LI67_007300.
- 3-Carboxy-1-hydroxypropyl-ThPP + Enzyme N6-(lipoyl)lysine <=> [Dihydrolipoyllysine-residue succinyltransferase] S-succinyldihydrolipoyllysine + Thiamin diphosphate (R03316, EC 1.2.4.2). Catalysed by 2-oxoglutarate dehydrogenase E1 component: LI67_007300.
- [Dihydrolipoyllysine-residue succinyltransferase] S-glutaryldihydrolipoyllysine => Enzyme N6-(dihydrolipoyl)lysine + Glutaryl-CoA. Glutaryl-CoA + Enzyme N6-(dihydrolipoyl)lysine <=> CoA + [Dihydrolipoyllysine-residue succinyltransferase] S-glutaryldihydrolipoyllysine (R02571, EC 2.3.1.61). Catalysed by 2-oxoglutarate dehydrogenase E2 component (dihydrolipoamide succinyltransferase): LI67_007305.
- [Dihydrolipoyllysine-residue succinyltransferase] S-succinyldihydrolipoyllysine => Succinyl-CoA + Enzyme N6-(dihydrolipoyl)lysine. Succinyl-CoA + Enzyme N6-(dihydrolipoyl)lysine <=> CoA + [Dihydrolipoyllysine-residue succinyltransferase] S-succinyldihydrolipoyllysine (R02570, EC 2.3.1.61). Catalysed by 2-oxoglutarate dehydrogenase E2 component (dihydrolipoamide succinyltransferase): LI67_007305.
- (R)-Lipoate => Lipoyl-AMP. ATP + (R)-Lipoate <=> Diphosphate + Lipoyl-AMP (R07770, EC 6.3.1.20). Catalysed by lipoate---protein ligase: lplA (LI67_004220).
- Octanoic acid => [Lipoyl-carrier protein E2]-N6-octanoyl-L-lysine. ATP + Octanoic acid + Lipoyl-carrier protein E2 <=> [Lipoyl-carrier protein E2]-N6-octanoyl-L-lysine + AMP + Diphosphate (R12429, EC 6.3.1.20). Catalysed by lipoate---protein ligase: lplA.
- (R)-Lipoate => Lipoylprotein. ATP + (R)-Lipoate + Glycine cleavage system H <=> Lipoylprotein + AMP + Diphosphate (R12433, EC 6.3.1.20). Catalysed by lipoate---protein ligase: lplA.
- Dihydrolipoate => Dihydrolipoyl-AMP. ATP + Dihydrolipoate <=> Dihydrolipoyl-AMP + Diphosphate (R12434). Catalysed by lipoate---protein ligase: lplA.
- (R)-Lipoate => Enzyme N6-(lipoyl)lysine. ATP + (R)-Lipoate + Lipoyl-carrier protein E2 <=> Enzyme N6-(lipoyl)lysine + AMP + Diphosphate (R12449, EC 6.3.1.20). Catalysed by lipoate---protein ligase: lplA.

[Modules complete in this genome]
- Glycine cleavage system (M00621)
- Pyruvate oxidation, pyruvate => acetyl-CoA (M00307)
